One subsystem of L_lactis_310 (DriesClose/Validation-PaRMMoSaHN), a genome-scale metabolic model of an organism or community that the file does not name: 4 reactions and 11 genes.

1. Lactose 6-phosphate 6-phosphogalactohydrolase, EC 3.2.1.85
   H2O + Lactose-6-phosphate -> beta-D-Glucose + 6-Phospho-D-galactose  (cytosol)
   Genes: MAHDIM_01490 or MAHDIM_02715 or MAHDIM_03345 or MAHDIM_04840 or MAHDIM_07670 or MAHDIM_07930 or MAHDIM_08090 or MAHDIM_09415

2. D-Galactose 6-phosphate ketol-isomerase, EC 5.3.1.26
   6-Phospho-D-galactose <-> D-Tagatose 6-phosphate  (cytosol)

3. ATP:D-tagatose-6-phosphate 1-phosphotransferase, EC 2.7.1.11
   ATP + D-Tagatose 6-phosphate -> H+ + ADP + D-Tagatose 1,6-biphosphate  (cytosol)
   Genes: MAHDIM_05885 or MAHDIM_07590

4. D-tagatose 1,6-bisphosphate D-glyceraldehyde-3-phosphate-lyase (glycerone-phosphate-forming), EC 4.1.2.40
   D-Tagatose 1,6-biphosphate <-> Glycerone-phosphate + Glyceraldehyde3-phosphate  (cytosol)
   Genes: MAHDIM_11065

Subsystem: lactose and galactose degradation I